Sulfur relay system - Streptococcus pneumoniae JJA (serotype 14)
KEGG pathway sjj04122
Organism: Streptococcus pneumoniae JJA (serotype 14) (Prokaryotes > Bacteria > Bacilli > Streptococcus)
Projected from a reference pathway through KEGG orthologs, so not all of it need apply to this organism.
Class: Genetic Information Processing > Folding, sorting and degradation

Ubiquitin and ubiquitin-like proteins (Ubls) are signalling messengers that control many cellular functions, such as cell proliferation, apoptosis, and DNA repair. It is suggested that Ub-protein modification evolved from prokaryotic sulfurtransfer systems. Molybdenum cofactor (Moco) and thiamin are sulfur-containing cofactors whose biosynthesis includes a key sulfur transfer step that uses unique sulfur carrier proteins, MoaD and ThiS. Ubiquitin, MoaD, and ThiS are all structurally related proteins whose C-termini are activated through adenylation by homologous E1-like enzymes. s2T biosynthesis may share similar chemistry with Moco and thiamin synthesis. In Saccharomyces cerevisiae, Urm1 and Uba4 function as part of a ubl protein conjugation system, though they have sequence homology to bacterial sulfur-transfer enzymes and the ability to function in sulfur transfer.

Interactions and regulation (reference wiring, genes placed by orthology):
- Key: -> activation, -| inhibition, => induced expression, =| repressed expression, --- binding, -+- dissociation, ..> indirect effect, -/- lost interaction, ... state change.
- SPJ_0822 [iscS]/SPJ_1031 [iscS] -> thiI

Genes:
- SPJ_0822: cysteine desulphurase [K04487; EC 2.8.1.7]
- SPJ_1031: putative cysteine desulfurase (NifS protein homolog) [K04487; EC 2.8.1.7]
- trmU (SPJ_0151): tRNA (5-methylaminomethyl-2-thiouridylate)-methyltransferase [K00566; EC 2.8.1.13]
- thiI (SPJ_0823): thiamine biosynthesis/tRNA modification protein ThiI [K03151; EC 2.8.1.4]
